Pathway: Carbon metabolism - Desulfolutivibrio sulfoxidireducens
KEGG pathway dsx01200
Organism: Desulfolutivibrio sulfoxidireducens (Prokaryotes > Bacteria > Thermodesulfobacteriota > Desulfolutivibrio)
Derived from the reference map by orthology, which does not show that the pathway is active here.
Class: Pathway map

Carbon metabolism is the most basic aspect of life. This map presents an overall view of central carbon metabolism, where the number of carbons is shown for each compound denoted by a circle, excluding a cofactor (CoA, CoM, THF, or THMPT) that is replaced by an asterisk. The map contains carbon utilization pathways of glycolysis (map00010), pentose phosphate pathway (map00030), and citrate cycle (map00020), and six known carbon fixation pathways (map00710 and map00720) as well as some pathways of methane metabolism (map00680). The six carbon fixation pathways are: (1) reductive pentose phosphate cycle (Calvin cycle) in plants and cyanobacteria that perform oxygenic photosynthesis, (2) reductive citrate cycle in photosynthetic green sulfur bacteria and some chemolithoautotrophs, (3) 3-hydroxypropionate bi-cycle in photosynthetic green nonsulfur bacteria, two variants of 4-hydroxybutyrate pathways in Crenarchaeota called (4) hydroxypropionate-hydroxybutyrate cycle and (5) dicarboxylate-hydroxybutyrate cycle, and (6) reductive acetyl-CoA pathway in methanogenic bacteria.

## Glycolysis (Embden-Meyerhof pathway), glucose => pyruvate (module M00001, complete in this genome)
1. alpha-D-Glucose => alpha-D-Glucose 6-phosphate. ATP + alpha-D-Glucose <=> ADP + alpha-D-Glucose 6-phosphate (R01786, EC 2.7.1.2). Catalysed by glucokinase: GD604_16055.
2. alpha-D-Glucose 6-phosphate <=> D-Fructose 6-phosphate (R13199, EC 5.3.1.9). Catalysed by glucose-6-phosphate isomerase: GD604_06740.
3. D-Fructose 6-phosphate => D-Fructose 1,6-bisphosphate. ATP + D-Fructose 6-phosphate <=> ADP + D-Fructose 1,6-bisphosphate (R00756, EC 2.7.1.11). Catalysed by 6-phosphofructokinase 1: GD604_14670, GD604_15660.
4. D-Fructose 1,6-bisphosphate <=> Glycerone phosphate + D-Glyceraldehyde 3-phosphate (R01068, EC 4.1.2.13). Catalysed by fructose-bisphosphate aldolase, class II: GD604_16140; fructose-bisphosphate aldolase, class I: GD604_07020, GD604_18090; fructose-bisphosphate aldolase / 2-amino-3,7-dideoxy-D-threo-hept-6-ulosonate synthase: GD604_03180, GD604_07375.
5. Glycerone phosphate <=> D-Glyceraldehyde 3-phosphate. D-Glyceraldehyde 3-phosphate <=> Glycerone phosphate (R01015, EC 5.3.1.1). Catalysed by triosephosphate isomerase (TIM): GD604_09865.
6. D-Glyceraldehyde 3-phosphate <=> 3-Phospho-D-glyceroyl phosphate. D-Glyceraldehyde 3-phosphate + Orthophosphate + NAD+ <=> 3-Phospho-D-glyceroyl phosphate + NADH + H+ (R01061, EC 1.2.1.12). Catalysed by glyceraldehyde 3-phosphate dehydrogenase (phosphorylating): gap (GD604_15175), gap (GD604_16335).
7. 3-Phospho-D-glyceroyl phosphate <=> 3-Phospho-D-glycerate. ATP + 3-Phospho-D-glycerate <=> ADP + 3-Phospho-D-glyceroyl phosphate (R01512, EC 2.7.2.3). Catalysed by phosphoglycerate kinase: pgk (GD604_09870).
8. 3-Phospho-D-glycerate <=> 2-Phospho-D-glycerate. 2-Phospho-D-glycerate <=> 3-Phospho-D-glycerate (R01518, EC 5.4.2.11, 5.4.2.12). Catalysed by 2,3-bisphosphoglycerate-dependent phosphoglycerate mutase: gpmA (GD604_09670); 2,3-bisphosphoglycerate-independent phosphoglycerate mutase: GD604_08820; 2,3-bisphosphoglycerate-independent phosphoglycerate mutase: apgM (GD604_05825), GD604_10090.
9. 2-Phospho-D-glycerate <=> Phosphoenolpyruvate. 2-Phospho-D-glycerate <=> Phosphoenolpyruvate + H2O (R00658, EC 4.2.1.11). Catalysed by enolase 1/2/3: GD604_10690.
10. Phosphoenolpyruvate => Pyruvate. ATP + Pyruvate <=> ADP + Phosphoenolpyruvate (R00200, EC 2.7.1.40). Catalysed by pyruvate kinase: pyk (GD604_03050).

## Pentose phosphate pathway, non-oxidative phase, fructose-6P => ribose-5P (module M00007, complete in this genome)
1. D-Fructose 6-phosphate + D-Glyceraldehyde 3-phosphate <=> D-Erythrose 4-phosphate + D-Xylulose 5-phosphate (R01067, EC 2.2.1.1). Catalysed by transketolase: tkt (GD604_12785).
2. D-Erythrose 4-phosphate + D-Fructose 6-phosphate <=> Sedoheptulose 7-phosphate + D-Glyceraldehyde 3-phosphate. Sedoheptulose 7-phosphate + D-Glyceraldehyde 3-phosphate <=> D-Erythrose 4-phosphate + D-Fructose 6-phosphate (R08575, EC 2.2.1.2). Catalysed by transaldolase: fsa (GD604_09125).
3. Sedoheptulose 7-phosphate + D-Glyceraldehyde 3-phosphate <=> D-Ribose 5-phosphate + D-Xylulose 5-phosphate (R01641, EC 2.2.1.1). Catalysed by transketolase: tkt.
4. D-Xylulose 5-phosphate <=> D-Ribulose 5-phosphate. D-Ribulose 5-phosphate <=> D-Xylulose 5-phosphate (R01529, EC 5.1.3.1). Catalysed by ribulose-phosphate 3-epimerase: rpe (GD604_17360).
5. D-Ribulose 5-phosphate <=> D-Ribose 5-phosphate. D-Ribose 5-phosphate <=> D-Ribulose 5-phosphate (R01056, EC 5.3.1.6). Catalysed by ribose 5-phosphate isomerase B: rpiB (GD604_12780).

## Glycine cleavage system (module M00621, complete in this genome)
1. Glycine + Lipoylprotein <=> [Protein]-S8-aminomethyldihydrolipoyllysine + CO2 (R03425, EC 1.4.4.2). Catalysed by glycine cleavage system P protein (glycine dehydrogenase) subunit 1: GD604_11135; glycine cleavage system P protein (glycine dehydrogenase) subunit 2: GD604_11140.
2. [Protein]-S8-aminomethyldihydrolipoyllysine + Tetrahydrofolate <=> Dihydrolipoylprotein + 5,10-Methylenetetrahydrofolate + Ammonia (R04125, EC 2.1.2.10). Catalysed by glycine cleavage system T protein (aminomethyltransferase): gcvT (GD604_09960).
3. Dihydrolipoylprotein => Lipoylprotein. Dihydrolipoylprotein + NAD+ <=> Lipoylprotein + NADH + H+ (R03815, EC 1.8.1.4). Catalysed by dihydrolipoyl dehydrogenase: GD604_11145.
4. From the substrate of step 2: Glycine + Tetrahydrofolate => Ammonia + 5,10-Methylenetetrahydrofolate. Glycine + Tetrahydrofolate + NAD+ <=> 5,10-Methylenetetrahydrofolate + Ammonia + CO2 + NADH + H+ (R01221, EC 1.4.1.27). Catalysed by glycine cleavage system P protein (glycine dehydrogenase) subunit 1: GD604_11135; glycine cleavage system P protein (glycine dehydrogenase) subunit 2: GD604_11140; dihydrolipoyl dehydrogenase: GD604_11145; glycine cleavage system T protein (aminomethyltransferase): gcvT; glycine cleavage system H protein: gcvH (GD604_11130).

## Citrate cycle, first carbon oxidation, oxaloacetate => 2-oxoglutarate (module M00010, complete in this genome)
1. Oxaloacetate + Acetyl-CoA <=> Citrate. Citrate + CoA <=> Acetyl-CoA + H2O + Oxaloacetate (R00351, EC 2.3.3.1). Catalysed by citrate synthase: GD604_03795, gltA (GD604_04985).
2. Citrate => Isocitrate. Citrate <=> cis-Aconitate + H2O (R01325, EC 4.2.1.3). Catalysed by aconitate hydratase: GD604_15365. Then: Isocitrate <=> cis-Aconitate + H2O (R01900, EC 4.2.1.3). Catalysed by aconitate hydratase: GD604_15365. Alternatively: Citrate <=> Isocitrate (R01324, EC 4.2.1.3). Catalysed by aconitate hydratase: GD604_15365.
3. Isocitrate => 2-Oxoglutarate. Isocitrate + NADP+ <=> Oxalosuccinate + NADPH + H+ (R01899, EC 1.1.1.42). Catalysed by isocitrate dehydrogenase: GD604_07750. Then: Oxalosuccinate <=> 2-Oxoglutarate + CO2 (R00268, EC 1.1.1.42). Catalysed by isocitrate dehydrogenase: GD604_07750. Alternatively: Isocitrate + NADP+ <=> 2-Oxoglutarate + CO2 + NADPH + H+ (R00267, EC 1.1.1.42). Catalysed by isocitrate dehydrogenase: GD604_07750.

## Cysteine biosynthesis, serine => cysteine (module M00021, complete in this genome)
1. L-Serine => O-Acetyl-L-serine. L-Serine + Acetyl-CoA <=> O-Acetyl-L-serine + CoA (R00586, EC 2.3.1.30). Catalysed by serine O-acetyltransferase: GD604_06570.
2. O-Acetyl-L-serine + Hydrogen sulfide => L-Cysteine. O-Acetyl-L-serine + Hydrogen sulfide <=> L-Cysteine + Acetate (R00897, EC 2.5.1.47). Catalysed by cysteine synthase: cysK (GD604_06565).

## Phosphate acetyltransferase-acetate kinase pathway, acetyl-CoA => acetate (module M00579, complete in this genome)
1. Acetyl-CoA <=> Acetyl phosphate. Acetyl-CoA + Orthophosphate <=> CoA + Acetyl phosphate (R00230, EC 2.3.1.8). Catalysed by phosphate acetyltransferase: GD604_07130.
2. Acetyl phosphate <=> Acetate. ATP + Acetate <=> ADP + Acetyl phosphate (R00315, EC 2.7.2.1). Catalysed by acetate kinase: GD604_07135.

## Reductive pentose phosphate cycle (Calvin cycle) (module M00165, partly present)
1. CO2 + D-Ribulose 1,5-bisphosphate => 3-Phospho-D-glycerate. Reaction R00024. No gene is listed for this step.
2. 3-Phospho-D-glycerate <=> 3-Phospho-D-glyceroyl phosphate. Reaction R01512 (pgk), as in step 7 of module M00001.
3. 3-Phospho-D-glyceroyl phosphate <=> D-Glyceraldehyde 3-phosphate. Reaction R01061 (gap), as in step 6 of module M00001.
4. D-Glyceraldehyde 3-phosphate <=> Glycerone phosphate. Reaction R01015 (GD604_09865), as in step 5 of module M00001.
5. D-Glyceraldehyde 3-phosphate + Glycerone phosphate <=> D-Fructose 1,6-bisphosphate. Reaction R01068 (GD604_16140, GD604_07020, GD604_18090, GD604_03180, GD604_07375), as in step 4 of module M00001.
6. D-Fructose 1,6-bisphosphate => D-Fructose 6-phosphate. D-Fructose 1,6-bisphosphate + H2O <=> D-Fructose 6-phosphate + Orthophosphate (R00762, EC 3.1.3.11). Catalysed by fructose-1,6-bisphosphatase II: glpX (GD604_12790); fructose-1,6-bisphosphatase I: GD604_09380.
7. D-Fructose 6-phosphate + D-Glyceraldehyde 3-phosphate <=> D-Erythrose 4-phosphate + D-Xylulose 5-phosphate. Reaction R01067 (tkt), as in step 1 of module M00007.
8. D-Erythrose 4-phosphate + Glycerone phosphate => Sedoheptulose 1,7-bisphosphate. Sedoheptulose 1,7-bisphosphate <=> Glycerone phosphate + D-Erythrose 4-phosphate (R01829, EC 4.1.2.13). Catalysed by fructose-bisphosphate aldolase, class II: GD604_16140; fructose-bisphosphate aldolase, class I: GD604_07020, GD604_18090.
9. From the product of step 7: D-Erythrose 4-phosphate + D-Fructose 6-phosphate <=> Sedoheptulose 7-phosphate + D-Glyceraldehyde 3-phosphate. Reaction R08575 (fsa), as in step 2 of module M00007.
10. From the product of step 8: Sedoheptulose 1,7-bisphosphate => Sedoheptulose 7-phosphate. Reaction R01845. No gene is listed for this step.
11. Sedoheptulose 7-phosphate + D-Glyceraldehyde 3-phosphate <=> D-Ribose 5-phosphate + D-Xylulose 5-phosphate. Reaction R01641 (tkt), as in step 3 of module M00007.
12. D-Ribose 5-phosphate <=> D-Ribulose 5-phosphate. Reaction R01056 (rpiB), as in step 5 of module M00007.
13. From the product of step 11: D-Xylulose 5-phosphate <=> D-Ribulose 5-phosphate. Reaction R01529 (rpe), as in step 4 of module M00007.
14. D-Ribulose 5-phosphate => D-Ribulose 1,5-bisphosphate. Reaction R01523. No gene is listed for this step.

## Citrate cycle (TCA cycle, Krebs cycle) (module M00009, partly present)
1. Acetyl-CoA + Oxaloacetate <=> Citrate. Reaction R00351 (GD604_03795, gltA), as in step 1 of module M00010.
2. Citrate => Isocitrate. Reaction R01325 (GD604_15365), as in step 2 of module M00010. Then: Reaction R01900 (GD604_15365), as in step 2 of module M00010. Alternatively: Reaction R01324 (GD604_15365), as in step 2 of module M00010.
3. Isocitrate => 2-Oxoglutarate. Reaction R01899 (GD604_07750), as in step 3 of module M00010. Then: Reaction R00268 (GD604_07750), as in step 3 of module M00010. Alternatively: Reaction R00267 (GD604_07750), as in step 3 of module M00010.
4. 2-Oxoglutarate + Enzyme N6-(lipoyl)lysine => [Dihydrolipoyllysine-residue succinyltransferase] S-succinyldihydrolipoyllysine. Reaction R00621 then R03316 or R01700. No gene is listed for this step.
5. [Dihydrolipoyllysine-residue succinyltransferase] S-succinyldihydrolipoyllysine => Succinyl-CoA + Enzyme N6-(dihydrolipoyl)lysine. Reaction R02570. No gene is listed for this step.
6. Enzyme N6-(dihydrolipoyl)lysine => Enzyme N6-(lipoyl)lysine. Enzyme N6-(dihydrolipoyl)lysine + NAD+ <=> Enzyme N6-(lipoyl)lysine + NADH + H+ (R07618, EC 1.8.1.4). Catalysed by dihydrolipoyl dehydrogenase: GD604_11145.
  Alternative to steps 4-5: 2-Oxoglutarate <=> Succinyl-CoA. 2 Reduced ferredoxin + Succinyl-CoA + CO2 + 2 H+ <=> 2 Oxidized ferredoxin + 2-Oxoglutarate + CoA (R01197, EC 1.2.7.11, 1.2.7.3). Catalysed by 2-oxoglutarate/2-oxoacid ferredoxin oxidoreductase subunit alpha: vorB (GD604_07170), GD604_10780, GD604_12815; 2-oxoglutarate/2-oxoacid ferredoxin oxidoreductase subunit beta: GD604_07175, GD604_10785, GD604_12810; 2-oxoglutarate ferredoxin oxidoreductase subunit delta: GD604_07165, GD604_10775; 2-oxoglutarate ferredoxin oxidoreductase subunit gamma: GD604_07180, GD604_10790.
7. Succinyl-CoA <=> Succinate. ATP + Succinate + CoA <=> ADP + Orthophosphate + Succinyl-CoA (R00405, EC 6.2.1.5). Catalysed by succinyl-CoA synthetase alpha subunit: GD604_10795.
8. Succinate <=> Fumarate. Reaction R02164. No gene is listed for this step.
9. Fumarate <=> (S)-Malate. (S)-Malate <=> Fumarate + H2O (R01082, EC 4.2.1.2). Catalysed by fumarate hydratase subunit alpha: GD604_12605; fumarate hydratase subunit beta: GD604_12600.
10. (S)-Malate => Oxaloacetate. Reaction R00342 or R00361. No gene is listed for this step.

## Serine biosynthesis, glycerate-3P => serine (module M00020, partly present)
1. 3-Phospho-D-glycerate => 3-Phosphonooxypyruvate. 3-Phospho-D-glycerate + NAD+ <=> 3-Phosphonooxypyruvate + NADH + H+ (R01513, EC 1.1.1.95). Catalysed by D-3-phosphoglycerate dehydrogenase / 2-oxoglutarate reductase: GD604_03535, GD604_04355.
2. 3-Phosphonooxypyruvate => O-Phospho-L-serine. Reaction R04173. No gene is listed for this step.
3. O-Phospho-L-serine => L-Serine. O-Phospho-L-serine + H2O <=> L-Serine + Orthophosphate (R00582, EC 3.1.3.3). Catalysed by phosphoserine phosphatase: serB (GD604_13585).

## Further reactions
  Acetyl-CoA => Malonyl-CoA. ATP + Acetyl-CoA + HCO3- <=> ADP + Orthophosphate + Malonyl-CoA (R00742, EC 6.4.1.2). Catalysed by acetyl-CoA carboxylase carboxyl transferase subunit alpha: GD604_05600.
  Acetyl-CoA <=> Pyruvate. 2 Reduced ferredoxin + Acetyl-CoA + CO2 + 2 H+ <=> 2 Oxidized ferredoxin + Pyruvate + CoA (R01196, EC 1.2.7.1, 1.2.7.11). Catalysed by pyruvate ferredoxin oxidoreductase alpha subunit: porA (GD604_12025); pyruvate ferredoxin oxidoreductase beta subunit: GD604_12020; pyruvate ferredoxin oxidoreductase delta subunit: porD (GD604_12030); pyruvate ferredoxin oxidoreductase gamma subunit: GD604_11675; 2-oxoglutarate/2-oxoacid ferredoxin oxidoreductase subunit alpha: vorB, GD604_10780, GD604_12815; 2-oxoglutarate/2-oxoacid ferredoxin oxidoreductase subunit beta: GD604_07175, GD604_10785, GD604_12810.
  Pyruvate => Phosphoenolpyruvate. ATP + Pyruvate + H2O <=> AMP + Phosphoenolpyruvate + Orthophosphate (R00199, EC 2.7.9.2). Catalysed by pyruvate, water dikinase: GD604_00715, GD604_01595, GD604_01740, GD604_02400, GD604_09255, ppsA (GD604_10715), GD604_16300.
  Pyruvate => Oxaloacetate. ATP + Pyruvate + HCO3- <=> ADP + Orthophosphate + Oxaloacetate (R00344, EC 6.4.1.1). Catalysed by pyruvate carboxylase: GD604_09260.
  Hydrogen peroxide => Oxygen. 2 Hydrogen peroxide <=> Oxygen + 2 H2O (R00009, EC 1.11.1.6). Catalysed by catalase: GD604_04265.
  Glycine => L-Serine. 5,10-Methylenetetrahydrofolate + Glycine + H2O <=> Tetrahydrofolate + L-Serine (R00945, EC 2.1.2.1). Catalysed by glycine hydroxymethyltransferase: GD604_03405.
  CO2 <=> Formylmethanofuran. Formylmethanofuran + 2 Oxidized ferredoxin + H2O <=> Methanofuran + 2 Reduced ferredoxin + CO2 + 2 H+ (R03015, EC 1.2.7.12). Catalysed by formylmethanofuran dehydrogenase subunit E: GD604_01670, GD604_17460.
  Coenzyme M 7-mercaptoheptanoylthreonine-phosphate heterodisulfide => Coenzyme B + Coenzyme M. Coenzyme B + Coenzyme M + 2 Oxidized ferredoxin <=> Coenzyme M 7-mercaptoheptanoylthreonine-phosphate heterodisulfide + 2 Reduced ferredoxin + 2 H+ (R11931, EC 1.8.7.3). Catalysed by heterodisulfide reductase subunit A2: GD604_00995, GD604_05890, GD604_09565, GD604_12440, GD604_12455; heterodisulfide reductase subunit B2: GD604_12430; heterodisulfide reductase subunit C2: GD604_00985, GD604_12435.
  Coenzyme M 7-mercaptoheptanoylthreonine-phosphate heterodisulfide => Coenzyme B + Coenzyme M. Coenzyme B + Coenzyme M + 2 Coenzyme F420 + 2 Reduced ferredoxin + 2 H+ <=> Coenzyme M 7-mercaptoheptanoylthreonine-phosphate heterodisulfide + 2 Reduced coenzyme F420 + 2 Oxidized ferredoxin (R11928, EC 1.8.98.4). Catalysed by heterodisulfide reductase subunit A2: GD604_00995, GD604_05890, GD604_09565, GD604_12440, GD604_12455; heterodisulfide reductase subunit B2: GD604_12430; heterodisulfide reductase subunit C2: GD604_00985, GD604_12435.
  Coenzyme M 7-mercaptoheptanoylthreonine-phosphate heterodisulfide => Coenzyme B + Coenzyme M. Coenzyme B + Coenzyme M + 2 Reduced ferredoxin + 2 H+ <=> Coenzyme M 7-mercaptoheptanoylthreonine-phosphate heterodisulfide + 2 Oxidized ferredoxin + 2 Hydrogen (R11943, EC 1.8.98.5). Catalysed by heterodisulfide reductase subunit A2: GD604_00995, GD604_05890, GD604_09565, GD604_12440, GD604_12455; heterodisulfide reductase subunit B2: GD604_12430; heterodisulfide reductase subunit C2: GD604_00985, GD604_12435; F420-non-reducing hydrogenase large subunit: GD604_09550; F420-non-reducing hydrogenase iron-sulfur subunit: GD604_01005, GD604_05895, GD604_09560, GD604_12450; F420-non-reducing hydrogenase small subunit: GD604_09555.
  Coenzyme M 7-mercaptoheptanoylthreonine-phosphate heterodisulfide => Coenzyme B + Coenzyme M. Coenzyme B + Coenzyme M + 2 Reduced ferredoxin + 2 CO2 + 2 H+ <=> Coenzyme M 7-mercaptoheptanoylthreonine-phosphate heterodisulfide + 2 Oxidized ferredoxin + 2 Formate (R11944, EC 1.8.98.6). Catalysed by heterodisulfide reductase subunit A2: GD604_00995, GD604_05890, GD604_09565, GD604_12440, GD604_12455; heterodisulfide reductase subunit B2: GD604_12430; heterodisulfide reductase subunit C2: GD604_00985, GD604_12435; F420-non-reducing hydrogenase iron-sulfur subunit: GD604_01005, GD604_05895, GD604_09560, GD604_12450.
  Acetate => Acetyl-CoA. ATP + Acetate + CoA <=> AMP + Diphosphate + Acetyl-CoA (R00235, EC 6.2.1.1). Catalysed by acetyl-CoA synthetase: acs (GD604_06165), GD604_08605, acs (GD604_10545), GD604_12700.
  CO2 <=> CO. CO + H2O + 2 Oxidized ferredoxin <=> CO2 + 2 Reduced ferredoxin + 2 H+ (R07157, EC 1.2.7.4). Catalysed by anaerobic carbon-monoxide dehydrogenase iron sulfur subunit: GD604_08990; anaerobic carbon-monoxide dehydrogenase catalytic subunit: cooS (GD604_08985).
  10-Formyltetrahydrofolate => 5,10-Methenyltetrahydrofolate. 5,10-Methenyltetrahydrofolate + H2O <=> 10-Formyltetrahydrofolate + H+ (R01655, EC 3.5.4.9). Catalysed by methylenetetrahydrofolate dehydrogenase (NADP+) / methenyltetrahydrofolate cyclohydrolase: folD (GD604_10695).
  5,10-Methenyltetrahydrofolate => 5,10-Methylenetetrahydrofolate. 5,10-Methylenetetrahydrofolate + NADP+ <=> 5,10-Methenyltetrahydrofolate + NADPH (R01220, EC 1.5.1.5). Catalysed by methylenetetrahydrofolate dehydrogenase (NADP+) / methenyltetrahydrofolate cyclohydrolase: folD.
  5,10-Methylenetetrahydrofolate => 5-Methyltetrahydrofolate. 5-Methyltetrahydrofolate + NAD+ <=> 5,10-Methylenetetrahydrofolate + NADH + H+ (R07168, EC 1.5.1.54). Catalysed by methylenetetrahydrofolate reductase (NADH): metF (GD604_11045).
  Oxaloacetate => Phosphoenolpyruvate. ATP + Oxaloacetate <=> ADP + Phosphoenolpyruvate + CO2 (R00341, EC 4.1.1.49). Catalysed by phosphoenolpyruvate carboxykinase (ATP): GD604_05200.
  (S)-Malate <=> Pyruvate + CO2. (S)-Malate + NADP+ <=> Pyruvate + CO2 + NADPH + H+ (R00216, EC 1.1.1.40). Catalysed by malate dehydrogenase (oxaloacetate-decarboxylating)(NADP+): GD604_12875.
  Methanol => 2-(Methylthio)ethanesulfonate. Methanol + Coenzyme M <=> 2-(Methylthio)ethanesulfonate + H2O (R09098, EC 2.1.1.90). Catalysed by methanol---5-hydroxybenzimidazolylcobamide Co-methyltransferase: GD604_09795; methanol corrinoid protein: GD604_09790.
  D-Ribose 5-phosphate <=> 5-Phospho-alpha-D-ribose 1-diphosphate. ATP + D-Ribose 5-phosphate <=> AMP + 5-Phospho-alpha-D-ribose 1-diphosphate (R01049, EC 2.7.6.1). Catalysed by ribose-phosphate pyrophosphokinase: prs (GD604_10610).
  (Z)-But-2-ene-1,2,3-tricarboxylate <=> (2S,3R)-3-Hydroxybutane-1,2,3-tricarboxylate. (2S,3R)-3-Hydroxybutane-1,2,3-tricarboxylate <=> (Z)-But-2-ene-1,2,3-tricarboxylate + H2O (R04425, EC 4.2.1.99). Catalysed by aconitate hydratase A / 2-methylisocitrate dehydratase: GD604_15365.
  D-Glyceraldehyde => D-Glycerate. D-Glyceraldehyde + H2O + Oxidized ferredoxin <=> D-Glycerate + H+ + Reduced ferredoxin (R08571, EC 1.2.7.5). Catalysed by aldehyde:ferredoxin oxidoreductase: GD604_00685, GD604_05045, GD604_06735, GD604_15600.
  Pyruvate => Acetyl-CoA. Pyruvate + CoA + NAD+ <=> Acetyl-CoA + CO2 + NADH + H+ (R00209, EC 1.2.1.104). Catalysed by dihydrolipoyl dehydrogenase: GD604_11145.
  2-Oxoglutarate => Succinyl-CoA. 2-Oxoglutarate + CoA + NAD+ <=> Succinyl-CoA + CO2 + NADH + H+ (R08549, EC 1.2.1.105). Catalysed by dihydrolipoyl dehydrogenase: GD604_11145.
  alpha-D-Glucose 6-phosphate <=> beta-D-Fructose 6-phosphate (R02740, EC 5.3.1.9). Catalysed by glucose-6-phosphate isomerase: GD604_06740.
  Formylmethanofuran => Formate. Formylmethanofuran + H2O <=> Formate + Methanofuran (R08060, EC 1.2.7.12). Catalysed by formylmethanofuran dehydrogenase subunit E: GD604_01670, GD604_17460.
  Formate => CO2. Formate + NAD+ <=> H+ + CO2 + NADH (R00519, EC 1.17.1.9). Catalysed by formate dehydrogenase major subunit: fdnG (GD604_04790), fdnG (GD604_04865), fdnG (GD604_07655); formate dehydrogenase iron-sulfur subunit: GD604_01115, GD604_02600, GD604_04785, GD604_04860, GD604_07660.
  Formamide => Formate + Ammonia. Formamide + H2O <=> Formate + Ammonia (R00524, EC 3.5.1.49). Catalysed by formamidase: GD604_04090.

## Modules complete in this genome
  Cysteine biosynthesis, serine => cysteine (M00021)
  Citrate cycle, first carbon oxidation, oxaloacetate => 2-oxoglutarate (M00010)
  Glycolysis, core module involving three-carbon compounds (M00002)
  PRPP biosynthesis, ribose-5P => PRPP (M00005)
  Glycolysis (Embden-Meyerhof pathway), glucose => pyruvate (M00001)
  Pentose phosphate pathway, non-oxidative phase, fructose-6P => ribose-5P (M00007)
  Glycine cleavage system (M00621)
  Phosphate acetyltransferase-acetate kinase pathway, acetyl-CoA => acetate (M00579)
  Pyruvate oxidation, pyruvate => acetyl-CoA (M00307)
